Murein Recycling in Salmonella enterica subsp. enterica serovar Typhimurium str. LT2
Subsystem of Salmonella_consensus_build_1 - 99287 (wbryant/incognito), a genome-scale metabolic model of Salmonella enterica subsp. enterica serovar Typhimurium str. LT2. It holds 38 reactions and 28 genes.

reaction | equation | compartment | EC | gene rule | PMID
murein D D endopeptidase murein3px4p  periplasm | H2O + two-disacharide-linked-murein-units-tripeptide-crosslinked-tetrapeptide-A2pm-D-ala--middle-of-chain -> two-linked-disacharide-tetrapeptide-and-tripeptide-murein-units-uncrosslinked-middle-of-chain | periplasm | - | dacB or mepA or pbpG | -
murein lytic transglycosylase murein4p3p  periplasm | two-linked-disacharide-tetrapeptide-and-tripeptide-murein-units-uncrosslinked-middle-of-chain -> N-Acetyl-D-glucosamine-anhydrous-N-Acetylmuramyl-tripeptide + N-Acetyl-D-glucosamine-anhydrous-N-Acetylmuramyl-tetrapeptide | periplasm | - | slt or mltA or mltB or emtA or mltC | -
N Acetyl D glucosamine anhydrous N Acetylmuramyl tripeptide amidase periplasm | H2O + N-Acetyl-D-glucosamine-anhydrous-N-Acetylmuramyl-tripeptide -> L-alanine-D-glutamate-meso-2-6-diaminoheptanedioate + N-Acetyl-D-glucosamine-anhydrous-N-Acetylmuramic-acid | periplasm | - | amiB or amiA or amiC | -
tripeptide LalaDgluMdap transport via ABC system periplasm | H2O [cytosol] + ATP [cytosol] + L-alanine-D-glutamate-meso-2-6-diaminoheptanedioate [periplasm] -> ADP [cytosol] + Phosphate [cytosol] + H [cytosol] + L-alanine-D-glutamate-meso-2-6-diaminoheptanedioate [cytosol] | several | - | mppA and oppB and oppC and oppD and oppF | -
L alanyl gamma D glutamyl meso diaminopimelate hydrolase | H2O + L-alanine-D-glutamate-meso-2-6-diaminoheptanedioate -> L-alanine-D-glutamate + meso-2-6-Diaminoheptanedioate | cytosol | - | ycjI | -
L alanyl gamma glutamate epimerase | L-alanine-D-glutamate <-> L-alanine-L-glutamate | cytosol | 5.1.1.20 | ycjG | -
L alanyl gamma L glutamate peptidase | H2O + L-alanine-L-glutamate -> L-Glutamate + L-Alanine | cytosol | 3.4.13.18 | pepD | -
UDP N acetylmuramateL alanyl gamma D glutamyl meso diaminopimelate ligase | ATP + L-alanine-D-glutamate-meso-2-6-diaminoheptanedioate + UDP-N-acetylmuramate -> ADP + Phosphate + H + UDP-N-acetylmuramoyl-L-alanyl-D-gamma-glutamyl-meso-2-6-diaminopimelate | cytosol | - | mpl | -
GlcNAc anhMurNAc transport in via proton symport periplasm | H [periplasm] + N-Acetyl-D-glucosamine-anhydrous-N-Acetylmuramic-acid [periplasm] -> H [cytosol] + N-Acetyl-D-glucosamine-anhydrous-N-Acetylmuramic-acid [cytosol] | several | - | ampG | -
N Acetyl D glucosamine anhydrous N Acetylmuramyl beta 1 4 N acetylglucosaminidase | H2O + N-Acetyl-D-glucosamine-anhydrous-N-Acetylmuramic-acid -> N-Acetyl-D-glucosamine + 1-6-anhydrous-N-Acetylmuramate | cytosol | - | nagZ | -
N acetylglucosamine kinase | ATP + N-Acetyl-D-glucosamine -> ADP + H + N-Acetyl-D-glucosamine-6-phosphate | cytosol | 2.7.1.59 | ycfX | -
1 6 anhydrous N Acetylmuramate kinase | H2O + ATP + 1-6-anhydrous-N-Acetylmuramate -> ADP + H + N-acetylmuramate-6-phosphate | cytosol | - | ydhH | -
GlcNAc anhMurNAc tripeptide transport in via proton symport periplasm | H [periplasm] + N-Acetyl-D-glucosamine-anhydrous-N-Acetylmuramyl-tripeptide [periplasm] -> H [cytosol] + N-Acetyl-D-glucosamine-anhydrous-N-Acetylmuramyl-tripeptide [cytosol] | several | - | ampG | -
N Acetyl D glucosamine anhydrous N Acetylmuramyl tripeptide amidase | H2O + N-Acetyl-D-glucosamine-anhydrous-N-Acetylmuramyl-tripeptide -> L-alanine-D-glutamate-meso-2-6-diaminoheptanedioate + N-Acetyl-D-glucosamine-anhydrous-N-Acetylmuramic-acid | cytosol | - | ampD | -
N Acetyl D glucosamine anhydrous N Acetylmuramyl tripeptide beta 1 4 N acetylglucosaminidase | H2O + N-Acetyl-D-glucosamine-anhydrous-N-Acetylmuramyl-tripeptide -> N-Acetyl-D-glucosamine + 1-6-anhydrous-N-Acetylmuramyl-tripeptide | cytosol | - | nagZ | -
anhydrous N Acetylmuramyl tripeptide amidase | H2O + 1-6-anhydrous-N-Acetylmuramyl-tripeptide -> L-alanine-D-glutamate-meso-2-6-diaminoheptanedioate + 1-6-anhydrous-N-Acetylmuramate | cytosol | - | ampD | -
N Acetyl D glucosamine anhydrous N Acetylmuramyl tetrapeptide amidase periplasm | H2O + N-Acetyl-D-glucosamine-anhydrous-N-Acetylmuramyl-tetrapeptide -> L-alanine-D-glutamate-meso-2-6-diaminoheptanedioate-D-alanine + N-Acetyl-D-glucosamine-anhydrous-N-Acetylmuramic-acid | periplasm | - | amiC or amiB or amiA | -
tetrapeptide L D carboxypeptidase periplasm | H2O + L-alanine-D-glutamate-meso-2-6-diaminoheptanedioate-D-alanine -> L-alanine-D-glutamate-meso-2-6-diaminoheptanedioate + D-Alanine | periplasm | - | - | -
tetrapeptide LalaDgluMdapDala transport via ABC system periplasm | H2O [cytosol] + ATP [cytosol] + L-alanine-D-glutamate-meso-2-6-diaminoheptanedioate-D-alanine [periplasm] -> ADP [cytosol] + Phosphate [cytosol] + H [cytosol] + L-alanine-D-glutamate-meso-2-6-diaminoheptanedioate-D-alanine [cytosol] | several | - | oppA and oppB and oppC and oppD and oppF | -
tetrapeptide L D carboxypeptidase | H2O + L-alanine-D-glutamate-meso-2-6-diaminoheptanedioate-D-alanine -> L-alanine-D-glutamate-meso-2-6-diaminoheptanedioate + D-Alanine | cytosol | - | ycgQ | -
UDP N acetylmuramateL alanyl gamma D glutamyl meso diaminopimelate D alanine ligase | ATP + L-alanine-D-glutamate-meso-2-6-diaminoheptanedioate-D-alanine + UDP-N-acetylmuramate -> ADP + Phosphate + H + UDP-N-acetylmuramoyl-L-alanyl-D-gamma-glutamyl-meso-2-6-diaminopimelate-D-alanine | cytosol | - | mpl | -
UDP N acetylmuramoyl L alanyl D gamma glutamyl meso 2 6 diaminopimelate D alanine L D carboxypeptidase | H2O + UDP-N-acetylmuramoyl-L-alanyl-D-gamma-glutamyl-meso-2-6-diaminopimelate-D-alanine -> D-Alanine + UDP-N-acetylmuramoyl-L-alanyl-D-gamma-glutamyl-meso-2-6-diaminopimelate | cytosol | - | ycgQ | -
N Acetyl D glucosamine anhydrous N Acetylmuramyl tetrapeptide L D carboxypeptidase periplasmic | H2O + N-Acetyl-D-glucosamine-anhydrous-N-Acetylmuramyl-tetrapeptide -> D-Alanine + N-Acetyl-D-glucosamine-anhydrous-N-Acetylmuramyl-tripeptide | periplasm | - | - | -
GlcNAc anhMurNAc tetrapeptide transport in via proton symport periplasm | H [periplasm] + N-Acetyl-D-glucosamine-anhydrous-N-Acetylmuramyl-tetrapeptide [periplasm] -> H [cytosol] + N-Acetyl-D-glucosamine-anhydrous-N-Acetylmuramyl-tetrapeptide [cytosol] | several | - | ampG | -
N Acetyl D glucosamine anhydrous N Acetylmuramyl tetrapeptide amidase | H2O + N-Acetyl-D-glucosamine-anhydrous-N-Acetylmuramyl-tetrapeptide -> L-alanine-D-glutamate-meso-2-6-diaminoheptanedioate-D-alanine + N-Acetyl-D-glucosamine-anhydrous-N-Acetylmuramic-acid | cytosol | - | ampD | -
N Acetyl D glucosamine anhydrous N Acetylmuramyl tetrapeptide L D carboxypeptidase | H2O + N-Acetyl-D-glucosamine-anhydrous-N-Acetylmuramyl-tetrapeptide -> D-Alanine + N-Acetyl-D-glucosamine-anhydrous-N-Acetylmuramyl-tripeptide | cytosol | - | ycgQ | -
N Acetyl D glucosamine anhydrous N Acetylmuramyl tetrapeptide beta 1 4 N acetylglucosaminidase | H2O + N-Acetyl-D-glucosamine-anhydrous-N-Acetylmuramyl-tetrapeptide -> N-Acetyl-D-glucosamine + 1-6-anhydrous-N-Acetylmuramyl-tetrapeptide | cytosol | - | nagZ | -
anhydrous N Acetylmuramyl tetrapeptide amidase | H2O + 1-6-anhydrous-N-Acetylmuramyl-tetrapeptide -> L-alanine-D-glutamate-meso-2-6-diaminoheptanedioate-D-alanine + 1-6-anhydrous-N-Acetylmuramate | cytosol | - | ampD | -
anhydrous N Acetylmuramyl tetrapeptide L D carboxypeptidase | H2O + 1-6-anhydrous-N-Acetylmuramyl-tetrapeptide -> D-Alanine + 1-6-anhydrous-N-Acetylmuramyl-tripeptide | cytosol | - | ycgQ | -
murein D D endopeptidase murein5px4p  periplasm | H2O + two-disacharide-linked-murein-units-pentapeptide-crosslinked-tetrapeptide-A2pm-D-ala--middle-of-chain -> two-linked-disacharide-pentapeptide-and-tetrapeptide-murein-units-uncrosslinked-middle-of-chain | periplasm | - | dacB or mepA or pbpG | -
murein D D endopeptidase murein4px4px4p  periplasm | H2O + three-disacharide-linked-murein-units-tetrapeptide-crosslinked-tetrapeptide-A2pm-D-ala--tetrapeptide-corsslinked-tetrapeptide-A2pm-D-ala--middle-of-chain -> three-disacharide-linked-murein-units-tetrapeptide-crosslinked-tetrapeptide-A2pm-D-ala--one-uncrosslinked-tetrapaptide--middle-of-chain | periplasm | - | dacB or mepA or pbpG | -
murein lytic transglycosylase murein4px4p4p  periplasm | three-disacharide-linked-murein-units-tetrapeptide-crosslinked-tetrapeptide-A2pm-D-ala--one-uncrosslinked-tetrapaptide--middle-of-chain -> N-Acetyl-D-glucosamine-anhydrous-N-Acetylmuramyl-tetrapeptide + two-disacharide-linked-murein-units-tetrapeptide-corsslinked-tetrapeptide-A2pm-D-ala--middle-of-chain | periplasm | - | slt or mltA or mltB or emtA or mltC | -
murein D D endopeptidase murein4px4p  periplasm | H2O + two-disacharide-linked-murein-units-tetrapeptide-corsslinked-tetrapeptide-A2pm-D-ala--middle-of-chain -> two-linked-disacharide-tetrapeptide-murein-units-uncrosslinked-middle-of-chain | periplasm | - | dacB or mepA or pbpG | -
murein lytic transglycosylase murein4p4p  periplasm | two-linked-disacharide-tetrapeptide-murein-units-uncrosslinked-middle-of-chain -> 2 N-Acetyl-D-glucosamine-anhydrous-N-Acetylmuramyl-tetrapeptide | periplasm | - | slt or mltA or mltB or emtA or mltC | -
murein L D endopeptidase murein3px3p  periplasm | H2O + two-disacharide-linked-murein-units-tripeptide-crosslinked-tripeptide-A2pm-A2pm--middle-of-chain -> two-linked-disacharide-tripeptide-murein-units-uncrosslinked-middle-of-chain | periplasm | - | - | -
murein lytic transglycosylase murein3p3p  periplasm | two-linked-disacharide-tripeptide-murein-units-uncrosslinked-middle-of-chain -> 2 N-Acetyl-D-glucosamine-anhydrous-N-Acetylmuramyl-tripeptide | periplasm | - | slt or mltA or mltB or emtA or mltC | -
murein L D endopeptidase murein5px3p  periplasm | H2O + two-disacharide-linked-murein-units-pentapeptide-corsslinked-tripeptide-A2pm-A2pm--middle-of-chain -> two-linked-disacharide-pentapeptide-and-tripeptide-murein-units-uncrosslinked-middle-of-chain | periplasm | - | - | -
D alanine D alanine dipeptidase | H2O + D-Alanyl-D-alanine -> 2 D-Alanine | periplasm | 3.4.13.22 | pdgL | -

Genes: mppA, oppB, oppC, oppD, oppF, ycgQ, oppA, ycfX, ampD, amiB, amiA, amiC, nagZ, ampG, ycjG, ydhH, ycjI, pepD, dacB, mepA, pbpG, slt, mltA, mltB, emtA, mltC, mpl, pdgL